Carbohydrates and related molecules in an organism or community that the file does not name
Subsystem of bin.2.orig (franciscozorrilla/metaGEM), a genome-scale metabolic model of an organism or community that the file does not name. It holds 4 reactions and 3 genes.
The model file names no subsystems; reactions are grouped by the subsystem or pathway that their identifiers have in BiGG, VMH, KEGG or MetaCyc, so a group may be only a fragment of its pathway.

1. Arabinose reductase, EC 1.1.1.2, 1.1.1.21
   L-Arabinose + H+ + Nicotinamide adenine dinucleotide phosphate - reduced ⇌ Nicotinamide adenine dinucleotide phosphate + L Arabinitol  (cytosol)
   Genes: NODE_330_length_8321_cov_7_657271

2. Inositol catabolic reactions  lumped
   ATP + 2-Inosose → ADP + Dihydroxyacetone phosphate + 2 H+ + Malonate semialdehyde  (cytosol)
   Genes: NODE_11_length_87222_cov_6_271123

3. Methyl cis aconitase
   2-Methylcitrate ⇌ Methylisocitrate  (cytosol)

4. B phosphoglucomutase, EC 5.4.2.6
   Beta D glucose 6 phosphate ⇌ Beta D Glucose 1 phosphate  (cytosol)
   Genes: NODE_2950_length_1850_cov_4_208914